AGORA2 Collinsella sp 4 8 47FAA: Pyrimidine catabolism
Organism: Collinsella sp 4 8 47FAA
5 reactions and 4 genes.

- dCMP + H2O + H+ <-> dUMP + Ammonium in the cytosol. DCMP Deaminase (EC 3.5.4.12), encoded by HMPREF9463_RS05180.
- 5,6-dihydrouracil + H2O -> N-carbamoyl-beta-alaninate + H+ in the cytosol. Dihydropyrimidinase (5, 6-Dihydrouracil) (EC 3.5.2.2), encoded by HMPREF9463_RS04450.
- 5,6-dihydrothymine + H2O -> 3-Ureidoisobutyrate + H+ in the cytosol. Dihydropyrimidinase (Dihydrothymine) (EC 3.5.2.2), encoded by HMPREF9463_RS04450.
- dUTP + H2O -> dUMP + H+ + Diphosphate in the cytosol. DUTP Diphosphatase (EC 3.6.1.-, 3.6.1.23, 3.6.1.9), encoded by HMPREF9463_RS08230.
- H2O + P1,P4-Bis(5-uridyl) tetraphosphate; UppppU <-> 2 H+ + UMP + UTP in the cytosol. P1,P4-Bis(5-nucleosyl)-tetraphosphate nucleotidohydrolase (EC 3.6.1.17), encoded by HMPREF9463_RS06500.

Genes: HMPREF9463_RS05180, HMPREF9463_RS04450, HMPREF9463_RS08230, HMPREF9463_RS06500